EMBL GEMs Methylobacterium radiotolerans JCM 2831: Pentose phosphate pathway
Organism: Methylobacterium radiotolerans JCM 2831
13 reactions and 14 genes.
The model file names no subsystems; reactions are grouped by the subsystem or pathway that their identifiers have in BiGG, VMH, KEGG or MetaCyc, so a group may be only a fragment of its pathway.

1. Sedoheptulose 1,7-bisphosphate D-glyceraldehyde-3-phosphate-lyase, EC 4.1.2.13
   Sedoheptulose 1,7-bisphosphate ⇌ Dihydroxyacetone phosphate + D-Erythrose 4-phosphate  (cytosol)
   Genes: fba [WP_012317181_1]

2. Transaldolase, EC 2.2.1.2
   Glyceraldehyde 3-phosphate + Sedoheptulose 7-phosphate ⇌ D-Erythrose 4-phosphate + D-Fructose 6-phosphate  (cytosol)
   Genes: MRAD2831_RS43400 [WP_012319274_1]

3. Transketolase, EC 2.2.1.1
   D-Erythrose 4-phosphate + D-Xylulose 5-phosphate ⇌ D-Fructose 6-phosphate + Glyceraldehyde 3-phosphate  (cytosol)
   Genes: tkt [WP_012319273_1] or (MRAD2831_RS46880 [WP_012319954_1] and WP_041372666.1)

4. Transketolase, EC 2.2.1.1
   Alpha-D-Ribose 5-phosphate + D-Xylulose 5-phosphate ⇌ Glyceraldehyde 3-phosphate + Sedoheptulose 7-phosphate  (cytosol)
   Genes: tkt [WP_012319273_1] or (MRAD2831_RS46880 [WP_012319954_1] and WP_041372666.1)

5. Beta-D-Glucose-6-phosphate NADP+ 1-oxoreductase, EC 1.1.1.49
   NADP+ + Beta D glucose 6 phosphate → 6-phospho-D-glucono-1,5-lactone + H+ + NADPH  (cytosol)
   Genes: zwf [WP_012320836_1] or zwf [WP_012321235_1]

6. Glucose 6-phosphate dehydrogenase, EC 1.1.1.49
   D-Glucose 6-phosphate + NADP+ ⇌ 6-phospho-D-glucono-1,5-lactone + H+ + NADPH  (cytosol)
   Genes: zwf [WP_012320836_1] or zwf [WP_012321235_1]

7. 6-phosphogluconolactonase, EC 3.1.1.31
   6-phospho-D-glucono-1,5-lactone + H2O → 6-Phospho-D-gluconate + H+  (cytosol)
   Genes: pgl [WP_012319276_1] or WP_012320352.1

8. 6-phosphogluconate dehydratase, EC 4.2.1.12
   6-Phospho-D-gluconate → 2-Dehydro-3-deoxy-D-gluconate 6-phosphate + H2O  (cytosol)
   Genes: edd [WP_012320368_1]

9. 2-dehydro-3-deoxy-phosphogluconate aldolase, EC 4.1.2.55
   2-Dehydro-3-deoxy-D-gluconate 6-phosphate → Glyceraldehyde 3-phosphate + Pyruvate  (cytosol)
   Genes: WP_024829314.1

10. Phosphogluconate dehydrogenase, EC 1.1.1.44
   6-Phospho-D-gluconate + NADP+ → CO2 + NADPH + D-Ribulose 5-phosphate  (cytosol)
   Genes: gnd [WP_012319275_1]

11. Ribulose 5-phosphate 3-epimerase, EC 5.1.3.1
   D-Ribulose 5-phosphate ⇌ D-Xylulose 5-phosphate  (cytosol)
   Genes: rpe [WP_012320494_1]

12. Ribose-5-phosphate isomerase, EC 5.3.1.6
   Alpha-D-Ribose 5-phosphate ⇌ D-Ribulose 5-phosphate  (cytosol)
   Genes: rpiA [WP_012319652_1]

13. Sedoheptulose-bisphosphatase, EC 3.1.3.37
   H2O + Sedoheptulose 1,7-bisphosphate → Phosphate + Sedoheptulose 7-phosphate  (cytosol)
   Genes: glpX [WP_012319871_1]

Genes: WP_024829314.1, edd, fba, zwf, gnd, pgl, WP_012320352.1, rpe, rpiA, glpX, MRAD2831_RS43400, tkt, MRAD2831_RS46880, WP_041372666.1